AGORA2 Brevibacillus brevis NBRC 100599: Phenylalanine metabolism
Organism: Brevibacillus brevis NBRC 100599
17 reactions and 19 genes.

reaction | equation | compartment | EC | gene rule | PMID
AROH: L-Arogenate hydro-lyase | L-Arogenate + H+ → CO2 + H2O + L-phenylalanine | cytosol | 4.2.1.51 | 358681.3.5576_13_12.peg | -
PHETA1: Phenylalanine Transaminase | 2-Oxoglutarate + L-phenylalanine ⇌ L-glutamate + keto-phenylpyruvate | cytosol | 2.6.1.1, 2.6.1.42, 2.6.1.5, 2.6.1.57, 2.6.1.58, 2.6.1.9 | 358681.3.2463_17_20.peg or 358681.3.2463_17_20.peg or 358681.3.3061_21.peg or 358681.3.4492_21.peg or 358681.3.4807_21.peg | -
PPOR: Phenylpyruvate:Oxygen Oxidoreductase (Hydroxylating, Decarboxylating) | O2 + keto-phenylpyruvate → 2-Hydroxyphenylacetate + CO2 | cytosol | 1.13.11.27 | g.1051.peg.3735 or g.1051.peg.3735 | -
DDPA: 3-deoxy-D-arabino-heptulosonate 7-phosphate synthetase | D-Erythrose 4-phosphate + H2O + Phosphoenolpyruvate → 2-Dehydro-3-deoxy-D-arabino-heptonate 7-phosphate + phosphate | cytosol | 4.1.2.15 | unknown gene and g.1051.peg.3005 and unknown gene | -
DHQS: 3-dehydroquinate synthase | 2-Dehydro-3-deoxy-D-arabino-heptonate 7-phosphate → 3-Dehydroquinate + phosphate | cytosol | 4.2.3.4 | g.1051.peg.1491 | -
DHQTi: 3-dehydroquinate dehydratase, irreversible | 3-Dehydroquinate → 3-Dehydroshikimate + H2O | cytosol | 4.2.1.10 | g.1051.peg.1329 | -
DHSKDH: 3-Dehydroshikimate hydro-lyase | 3-Dehydroshikimate → Protocatechuate + H2O | cytosol | 4.2.1.118 | g.1051.peg.1625 | -
SHK3Dr: shikimate dehydrogenase | 3-Dehydroshikimate + H+ + NADPH ⇌ NADP+ + Shikimate | cytosol | 1.1.1.25 | g.1051.peg.1544 | -
SHKK: shikimate kinase | ATP + Shikimate → ADP + H+ + Shikimate 5-phosphate | cytosol | 2.7.1.71 | 358681.3.2277_1.peg | -
PSCVT: 3-phosphoshikimate 1-carboxyvinyltransferase | Phosphoenolpyruvate + Shikimate 5-phosphate ⇌ 5-O-(1-Carboxyvinyl)-3-phosphoshikimate + phosphate | cytosol | 2.5.1.19 | 358681.3.2465_6.peg | -
CHORS: chorismate synthase | 5-O-(1-Carboxyvinyl)-3-phosphoshikimate → chorismate + phosphate | cytosol | 4.2.3.5 | 358681.3.2454.peg | -
CHORM: chorismate mutase | chorismate → Prephenate | cytosol | 5.4.99.5 | 358681.3.2456_11.peg or 358681.3.4132_10.peg | -
LARGNAT: L-arogenate:2-oxoglutarate aminotransferase | L-Arogenate + Oxaloacetate ⇌ L-aspartate + Prephenate | cytosol | 2.6.1.57 | 358681.3.2463_17_20.peg or 358681.3.2463_17_20.peg or 358681.3.3061_21.peg or 358681.3.4492_21.peg or 358681.3.4807_21.peg | -
PPNDH: prephenate dehydratase | H+ + Prephenate → CO2 + H2O + keto-phenylpyruvate | cytosol | 4.2.1.51 | 358681.3.1848_13.peg or 358681.3.5576_13_12.peg | -
HKNDDH: 2-hydroxy-6-ketonona-2,4-dienedioic acid hydrolase | H2O + 2-Hydroxy-6-oxonona-2,4-diene-1,9-dioate → H+ + 2-Oxopent-4-enoate + Succinate | cytosol | 3.7.1.- | g.1051.peg.388 | -
HKNTDH: 2-hydroxy-6-ketononotrienedioate hydrolase | H2O + 2-hydroxy-6-ketononatrienedioate → Fumarate + H+ + 2-Oxopent-4-enoate | cytosol | 3.7.1.14 | g.1051.peg.388 | -
HOPNTAL: 4-hydroxy-2-oxopentanoate aldolase | 4-Hydroxy-2-oxopentanoate → Acetaldehyde + Pyruvate | cytosol | 4.1.3.39 | g.1051.peg.2824 or g.1051.peg.2824 | -